UDP-N-acetyl-D-glucosamine biosynthesis I in Pseudomonas putida KT2440
Subsystem of RA7 (SystemsBioinformatics/pub-data), a genome-scale metabolic model of Pseudomonas putida KT2440. It holds 5 reactions and 5 genes.

- D-glucose-6-phosphate <-> beta-D-fructofuranose 6-phosphate in the system. phosphoglucose isomerase;glucose-6-phosphate isomerase;Glucose-6-phosphate isomerase;glucose 6-phosphate isomerase;phosphohexose isomerase (EC 5.3.1.9), encoded by PP_1808 or PP_4701.
- beta-D-fructofuranose 6-phosphate + L-glutamine <-> D-Glucosamine phosphate + L-glutamate in the system. L-glutaminemdashD-fructose-6-phosphate aminotransferase;glutamine:fructose-6-phosphate amidotransferase;D-glucosamine-6-phosphate synthase;glucosamine:fructose-6-phosphate aminotransferase;glucosamine-fructose-6-phosphate aminotransferase (EC 2.6.1.16), encoded by PP_5409.
- D-Glucosamine phosphate <-> D-glucosamine 1-phosphate in the system. phosphoglucosamine mutase (EC 5.4.2.10), encoded by PP_4716.
- acetyl-CoA + D-glucosamine 1-phosphate -> CoA + N-acetyl-alpha-D-glucosamine 1-phosphate + H+ in the system. glucosamine-1-phosphate acetyltransferase (EC 2.3.1.157), encoded by PP_5411.
- N-acetyl-alpha-D-glucosamine 1-phosphate + H+ + UTP -> diphosphate + UDP-N-acetyl-alpha-D-glucosamine in the system. UDP-N-acetylglucosamine pyrophosphorylase;N-acetylglucosamine-1-phosphate uridyltransferase;N-acetylglucosamine-1-phosphate uridylyltransferase (EC 2.7.7.23), encoded by PP_5411.

Genes: PP_5411, PP_1808, PP_4701, PP_5409, PP_4716